One subsystem of AGORA2 Escherichia coli P0301867 13, a genome-scale metabolic model of Escherichia coli P0301867 13, version 2.01: 1141 reactions (part 1 of 5).

1. 1,5-Diaminopentane diffusion extracellular to periplasm
   1,5-Diaminopentane [extracellular space] <=> 1,5-Diaminopentane [periplasm]

2. Lysine/Cadaverine antiporter, periplasmatic
   1,5-Diaminopentane [cytosol] + H+ [periplasm] + L-lysine [periplasm] <=> 1,5-Diaminopentane [periplasm] + H+ [cytosol] + L-lysine [cytosol]

3. L-lysine reversible transport via proton symport, periplasmatic
   H+ [periplasm] + L-lysine [periplasm] <=> H+ [cytosol] + L-lysine [cytosol]

4. L-lysine transport out via proton antiport (cytoplasm to extracellular), periplasmatic
   H+ [periplasm] + L-lysine [cytosol] => H+ [cytosol] + L-lysine [periplasm]

5. L-lysine diffusion extracellular to periplasm
   L-lysine [extracellular space] <=> L-lysine [periplasm]

6. 1,5-Diaminopentane (cadaverine) export, periplasmatic
   1,5-Diaminopentane [cytosol] => 1,5-Diaminopentane [periplasm]

7. 1-hydroxy S-ibuprofen-glucuronide diffusion extracellular to periplasm
   1-hydroxy S-ibuprofen-glucuronide [extracellular space] <=> 1-hydroxy S-ibuprofen-glucuronide [periplasm]

8. Glucuronate transport in via proton symport (in),1-hydroxy S-ibuprofen-glucuronide, periplasmatic
   1-hydroxy S-ibuprofen-glucuronide [periplasm] + H+ [periplasm] => 1-hydroxy S-ibuprofen-glucuronide [cytosol] + H+ [cytosol]

9. beta-glucuronidase reaction product export,1-hydroxy S-ibuprofen, periplasmatic
   1-hydroxy S-ibuprofen [cytosol] => 1-hydroxy S-ibuprofen [periplasm]

10. 1-hydroxy S-ibuprofen diffusion extracellular to periplasm
   1-hydroxy S-ibuprofen [extracellular space] <=> 1-hydroxy S-ibuprofen [periplasm]

11. 1-OH-midazolam-glucuronide diffusion extracellular to periplasm
   1-OH-midazolam-glucuronide [extracellular space] <=> 1-OH-midazolam-glucuronide [periplasm]

12. Glucuronate transport in via proton symport 1-OH-midazolam-glucuronide, periplasmatic
   1-OH-midazolam-glucuronide [periplasm] + H+ [periplasm] => 1-OH-midazolam-glucuronide [cytosol] + H+ [cytosol]

13. beta-glucuronidase reaction product export 1-OH-midazolam, periplasmatic
   1-OH-midazolam [cytosol] => 1-OH-midazolam [periplasm]

14. 1-OH-midazolam diffusion extracellular to periplasm
   1-OH-midazolam [extracellular space] <=> 1-OH-midazolam [periplasm]

15. 2-Dehydro-3-deoxy-D-gluconate diffusion extracellular to periplasm
   2-Dehydro-3-deoxy-D-gluconate [extracellular space] <=> 2-Dehydro-3-deoxy-D-gluconate [periplasm]

16. 2-dehydro-3-deoxy-D-gluconate transport via proton symport, reversible, periplasmatic
   2-Dehydro-3-deoxy-D-gluconate [periplasm] + H+ [periplasm] <=> 2-Dehydro-3-deoxy-D-gluconate [cytosol] + H+ [cytosol]

17. 2-Demethylmenaquinone 8 diffusion extracellular to periplasm
   2-Demethylmenaquinone 8 [extracellular space] <=> 2-Demethylmenaquinone 8 [periplasm]

18. 2-Demethylmenaquinone 8 uptake via ABC transporter, periplasmatic
   2-Demethylmenaquinone 8 [periplasm] + ATP [cytosol] + H2O [cytosol] => 2-Demethylmenaquinone 8 [cytosol] + ADP [cytosol] + H+ [cytosol] + phosphate [cytosol]

19. 2-hydroxy-atorvastatin-acyl-glucuronide diffusion extracellular to periplasm
   2-hydroxy-atorvastatin-acyl-glucuronide [extracellular space] <=> 2-hydroxy-atorvastatin-acyl-glucuronide [periplasm]

20. Glucuronate transport in via proton symport 2-hydroxy-atorvastatin-acyl-glucuronide, periplasmatic
   2-hydroxy-atorvastatin-acyl-glucuronide [periplasm] + H+ [periplasm] => 2-hydroxy-atorvastatin-acyl-glucuronide [cytosol] + H+ [cytosol]

21. beta-glucuronidase reaction product export 2-hydroxy-atorvastatin-acid / ortho-hydroxy-atorvastatin acid, periplasmatic
   2-hydroxy-atorvastatin-acid / ortho-hydroxy-atorvastatin acid [cytosol] => 2-hydroxy-atorvastatin-acid / ortho-hydroxy-atorvastatin acid [periplasm]

22. 2-hydroxy-atorvastatin-acid / ortho-hydroxy-atorvastatin acid diffusion extracellular to periplasm
   2-hydroxy-atorvastatin-acid / ortho-hydroxy-atorvastatin acid [extracellular space] <=> 2-hydroxy-atorvastatin-acid / ortho-hydroxy-atorvastatin acid [periplasm]

23. 2-hydroxy-atorvastatin-lactone-glucuronide diffusion extracellular to periplasm
   2-hydroxy-atorvastatin-lactone-glucuronide [extracellular space] <=> 2-hydroxy-atorvastatin-lactone-glucuronide [periplasm]

24. Glucuronate transport in via proton symport 2-hydroxy-atorvastatin-lactone-glucuronide, periplasmatic
   2-hydroxy-atorvastatin-lactone-glucuronide [periplasm] + H+ [periplasm] => 2-hydroxy-atorvastatin-lactone-glucuronide [cytosol] + H+ [cytosol]

25. beta-glucuronidase reaction product export 2-hydroxy-atorvastatin-lactone / ortho-hydroxy-atorvastatin lactone, periplasmatic
   2-hydroxy-atorvastatin-lactone / ortho-hydroxy-atorvastatin lactone [cytosol] => 2-hydroxy-atorvastatin-lactone / ortho-hydroxy-atorvastatin lactone [periplasm]

26. 2-hydroxy-atorvastatin-lactone / ortho-hydroxy-atorvastatin lactone diffusion extracellular to periplasm
   2-hydroxy-atorvastatin-lactone / ortho-hydroxy-atorvastatin lactone [extracellular space] <=> 2-hydroxy-atorvastatin-lactone / ortho-hydroxy-atorvastatin lactone [periplasm]

27. 2-hydroxy S-ibuprofen-glucuronide diffusion extracellular to periplasm
   2-hydroxy S-ibuprofen-glucuronide [extracellular space] <=> 2-hydroxy S-ibuprofen-glucuronide [periplasm]

28. Glucuronate transport in via proton symport (in),2-hydroxy S-ibuprofen-glucuronide, periplasmatic
   2-hydroxy S-ibuprofen-glucuronide [periplasm] + H+ [periplasm] => 2-hydroxy S-ibuprofen-glucuronide [cytosol] + H+ [cytosol]

29. beta-glucuronidase reaction product export,2-hydroxy-S-ibuprofen, periplasmatic
   2-hydroxy-S-ibuprofen [cytosol] => 2-hydroxy-S-ibuprofen [periplasm]

30. 2-hydroxy-S-ibuprofen diffusion extracellular to periplasm
   2-hydroxy-S-ibuprofen [extracellular space] <=> 2-hydroxy-S-ibuprofen [periplasm]

31. 2-Hydroxyphenylacetate diffusion extracellular to periplasm
   2-Hydroxyphenylacetate [extracellular space] <=> 2-Hydroxyphenylacetate [periplasm]

32. 2-Hydroxyphenylacetate transport in via proton symport reversible, periplasmatic
   2-Hydroxyphenylacetate [periplasm] + H+ [periplasm] <=> 2-Hydroxyphenylacetate [cytosol] + H+ [cytosol]

33. 2-Oxobutanoate diffusion extracellular to periplasm
   2-Oxobutanoate [extracellular space] <=> 2-Oxobutanoate [periplasm]

34. 2-Oxobutanoate transport via proton symport, reversible, periplasmatic
   2-Oxobutanoate [periplasm] + H+ [periplasm] <=> 2-Oxobutanoate [cytosol] + H+ [cytosol]

35. 2-Hydroxy Carbamazepine Glucuronide diffusion extracellular to periplasm
   2-Hydroxy Carbamazepine Glucuronide [extracellular space] <=> 2-Hydroxy Carbamazepine Glucuronide [periplasm]

36. Glucuronate transport in via proton symport 2-Hydroxy Carbamazepine Glucuronide, periplasmatic
   2-Hydroxy Carbamazepine Glucuronide [periplasm] + H+ [periplasm] => 2-Hydroxy Carbamazepine Glucuronide [cytosol] + H+ [cytosol]

37. beta-glucuronidase reaction product export 2-Hydroxycarbamazepine, periplasmatic
   2-Hydroxycarbamazepine [cytosol] => 2-Hydroxycarbamazepine [periplasm]

38. 2-Hydroxycarbamazepine diffusion extracellular to periplasm
   2-Hydroxycarbamazepine [extracellular space] <=> 2-Hydroxycarbamazepine [periplasm]

39. 2-Hydroxymetronidazole Glucuronide diffusion extracellular to periplasm
   2-Hydroxymetronidazole Glucuronide [extracellular space] <=> 2-Hydroxymetronidazole Glucuronide [periplasm]

40. Glucuronate transport in via proton symport 2-Hydroxymetronidazole Glucuronide, periplasmatic
   2-Hydroxymetronidazole Glucuronide [periplasm] + H+ [periplasm] => 2-Hydroxymetronidazole Glucuronide [cytosol] + H+ [cytosol]

41. beta-glucuronidase reaction product export 2-Hydroxymetronidazole, periplasmatic
   2-Hydroxymetronidazole [cytosol] => 2-Hydroxymetronidazole [periplasm]

42. 2-Hydroxymetronidazole diffusion extracellular to periplasm
   2-Hydroxymetronidazole [extracellular space] <=> 2-Hydroxymetronidazole [periplasm]

43. 3-hydroxy S-ibuprofen-glucuronide diffusion extracellular to periplasm
   3-hydroxy S-ibuprofen-glucuronide [extracellular space] <=> 3-hydroxy S-ibuprofen-glucuronide [periplasm]

44. Glucuronate transport in via proton symport (in),3-hydroxy S-ibuprofen-glucuronide, periplasmatic
   3-hydroxy S-ibuprofen-glucuronide [periplasm] + H+ [periplasm] => 3-hydroxy S-ibuprofen-glucuronide [cytosol] + H+ [cytosol]

45. beta-glucuronidase reaction product export,3-hydroxy S-ibuprofen, periplasmatic
   3-hydroxy S-ibuprofen [cytosol] => 3-hydroxy S-ibuprofen [periplasm]

46. 3-hydroxy S-ibuprofen diffusion extracellular to periplasm
   3-hydroxy S-ibuprofen [extracellular space] <=> 3-hydroxy S-ibuprofen [periplasm]

47. beta-glucuronidase reaction product export 3-methoxy-acetaminophen, periplasmatic
   3-methoxy-acetaminophen [cytosol] => 3-methoxy-acetaminophen [periplasm]

48. 3-methoxy-acetaminophen diffusion extracellular to periplasm
   3-methoxy-acetaminophen [extracellular space] <=> 3-methoxy-acetaminophen [periplasm]

49. 3-Hydroxy Carbamazepine Glucuronide diffusion extracellular to periplasm
   3-Hydroxy Carbamazepine Glucuronide [extracellular space] <=> 3-Hydroxy Carbamazepine Glucuronide [periplasm]

50. Glucuronate transport in via proton symport 3-Hydroxy Carbamazepine Glucuronide, periplasmatic
   3-Hydroxy Carbamazepine Glucuronide [periplasm] + H+ [periplasm] => 3-Hydroxy Carbamazepine Glucuronide [cytosol] + H+ [cytosol]

51. beta-glucuronidase reaction product export 3-Hydroxycarbamazepine, periplasmatic
   3-Hydroxycarbamazepine [cytosol] => 3-Hydroxycarbamazepine [periplasm]

52. 3-Hydroxycarbamazepine diffusion extracellular to periplasm
   3-Hydroxycarbamazepine [extracellular space] <=> 3-Hydroxycarbamazepine [periplasm]

53. 3-Hydroxydesloratadine Glucuronide diffusion extracellular to periplasm
   3-Hydroxydesloratadine Glucuronide [extracellular space] <=> 3-Hydroxydesloratadine Glucuronide [periplasm]

54. Glucuronate transport in via proton symport 3-Hydroxydesloratadine Glucuronide, periplasmatic
   3-Hydroxydesloratadine Glucuronide [periplasm] + H+ [periplasm] => 3-Hydroxydesloratadine Glucuronide [cytosol] + H+ [cytosol]

55. beta-glucuronidase reaction product export 3-Hydroxydesloratadine, periplasmatic
   3-Hydroxydesloratadine [cytosol] => 3-Hydroxydesloratadine [periplasm]

56. 3-Hydroxydesloratadine diffusion extracellular to periplasm
   3-Hydroxydesloratadine [extracellular space] <=> 3-Hydroxydesloratadine [periplasm]

57. 3-Hydroxy N-Desethylamiodarone Glucuronide (3-Hydroxy_MDEA_Glc) (M15) diffusion extracellular to periplasm
   3-Hydroxy N-Desethylamiodarone Glucuronide (3-Hydroxy_MDEA_Glc) (M15) [extracellular space] <=> 3-Hydroxy N-Desethylamiodarone Glucuronide (3-Hydroxy_MDEA_Glc) (M15) [periplasm]

58. Glucuronate transport in via proton symport 3-Hydroxy N-Desethylamiodarone Glucuronide (3-Hydroxy_MDEA_Glc) (M15), periplasmatic
   3-Hydroxy N-Desethylamiodarone Glucuronide (3-Hydroxy_MDEA_Glc) (M15) [periplasm] + H+ [periplasm] => 3-Hydroxy N-Desethylamiodarone Glucuronide (3-Hydroxy_MDEA_Glc) (M15) [cytosol] + H+ [cytosol]

59. beta-glucuronidase reaction product export 3-Hydroxy N-Desethylamiodarone (3-Hydroxy_MDEA) (M8), periplasmatic
   3-Hydroxy N-Desethylamiodarone (3-Hydroxy_MDEA) (M8) [cytosol] => 3-Hydroxy N-Desethylamiodarone (3-Hydroxy_MDEA) (M8) [periplasm]

60. 3-Hydroxy N-Desethylamiodarone (3-Hydroxy_MDEA) (M8) diffusion extracellular to periplasm
   3-Hydroxy N-Desethylamiodarone (3-Hydroxy_MDEA) (M8) [extracellular space] <=> 3-Hydroxy N-Desethylamiodarone (3-Hydroxy_MDEA) (M8) [periplasm]

61. 3-Hydroxymorphinan O-Glucuronide diffusion extracellular to periplasm
   3-Hydroxymorphinan O-Glucuronide [extracellular space] <=> 3-Hydroxymorphinan O-Glucuronide [periplasm]

62. Glucuronate transport in via proton symport 3-Hydroxymorphinan O-Glucuronide, periplasmatic
   3-Hydroxymorphinan O-Glucuronide [periplasm] + H+ [periplasm] => 3-Hydroxymorphinan O-Glucuronide [cytosol] + H+ [cytosol]

63. beta-glucuronidase reaction product export 3-Hydroxymorphinan, periplasmatic
   3-Hydroxymorphinan [cytosol] => 3-Hydroxymorphinan [periplasm]

64. 3-Hydroxymorphinan diffusion extracellular to periplasm
   3-Hydroxymorphinan [extracellular space] <=> 3-Hydroxymorphinan [periplasm]

65. 4-Aminobutanoate diffusion extracellular to periplasm
   4-Aminobutanoate [extracellular space] <=> 4-Aminobutanoate [periplasm]

66. 4-aminobutyrate reversible transport in via proton symport, irreversible, periplasmatic
   4-Aminobutanoate [periplasm] + H+ [periplasm] => 4-Aminobutanoate [cytosol] + H+ [cytosol]

67. 4-aminobutyrate/glutamate antiport, periplasmatic
   4-Aminobutanoate [cytosol] + L-glutamate [periplasm] <=> 4-Aminobutanoate [periplasm] + L-glutamate [cytosol]

68. 4-Aminobenzoate diffusion extracellular to periplasm
   4-Aminobenzoate [extracellular space] <=> 4-Aminobenzoate [periplasm]

69. 4-aminobenzoic acid transport via proton symport, periplasmatic
   4-Aminobenzoate [periplasm] + H+ [periplasm] => 4-Aminobenzoate [cytosol] + H+ [cytosol]

70. 4-Dehydroxytempol 1-O-Glucuronide diffusion extracellular to periplasm
   4-Dehydroxytempol 1-O-Glucuronide [extracellular space] <=> 4-Dehydroxytempol 1-O-Glucuronide [periplasm]

71. Glucuronate transport in via proton symport 4-Dehydroxytempol 1-O-Glucuronide, periplasmatic
   4-Dehydroxytempol 1-O-Glucuronide [periplasm] + H+ [periplasm] => 4-Dehydroxytempol 1-O-Glucuronide [cytosol] + H+ [cytosol]

72. beta-glucuronidase reaction product export 4-Dehydroxytempol, periplasmatic
   4-Dehydroxytempol [cytosol] => 4-Dehydroxytempol [periplasm]

73. 4-Dehydroxytempol diffusion extracellular to periplasm
   4-Dehydroxytempol [extracellular space] <=> 4-Dehydroxytempol [periplasm]

74. 4-OH-midazolam-glucuronide diffusion extracellular to periplasm
   4-OH-midazolam-glucuronide [extracellular space] <=> 4-OH-midazolam-glucuronide [periplasm]

75. Glucuronate transport in via proton symport 4-OH-midazolam-glucuronide, periplasmatic
   4-OH-midazolam-glucuronide [periplasm] + H+ [periplasm] => 4-OH-midazolam-glucuronide [cytosol] + H+ [cytosol]

76. beta-glucuronidase reaction product export 4-OH-midazolam, periplasmatic
   4-OH-midazolam [cytosol] => 4-OH-midazolam [periplasm]

77. 4-OH-midazolam diffusion extracellular to periplasm
   4-OH-midazolam [extracellular space] <=> 4-OH-midazolam [periplasm]

78. 4-Hydroxydiclofenac Glucuronide diffusion extracellular to periplasm
   4-Hydroxydiclofenac Glucuronide [extracellular space] <=> 4-Hydroxydiclofenac Glucuronide [periplasm]

79. Glucuronate transport in via proton symport 4-Hydroxydiclofenac Glucuronide, periplasmatic
   4-Hydroxydiclofenac Glucuronide [periplasm] + H+ [periplasm] => 4-Hydroxydiclofenac Glucuronide [cytosol] + H+ [cytosol]

80. beta-glucuronidase reaction product export 4-Hydroxydiclofenac, periplasmatic
   4-Hydroxydiclofenac [cytosol] => 4-Hydroxydiclofenac [periplasm]

81. 4-Hydroxydiclofenac diffusion extracellular to periplasm
   4-Hydroxydiclofenac [extracellular space] <=> 4-Hydroxydiclofenac [periplasm]

82. 4-Hydroxybenzyl Ketoprofen Glucuronide diffusion extracellular to periplasm
   4-Hydroxybenzyl Ketoprofen Glucuronide [extracellular space] <=> 4-Hydroxybenzyl Ketoprofen Glucuronide [periplasm]

83. Glucuronate transport in via proton symport 4-Hydroxybenzyl Ketoprofen Glucuronide, periplasmatic
   4-Hydroxybenzyl Ketoprofen Glucuronide [periplasm] + H+ [periplasm] => 4-Hydroxybenzyl Ketoprofen Glucuronide [cytosol] + H+ [cytosol]

84. beta-glucuronidase reaction product export 4-Hydroxybenzyl Ketoprofen, periplasmatic
   4-Hydroxybenzyl Ketoprofen [cytosol] => 4-Hydroxybenzyl Ketoprofen [periplasm]

85. 4-Hydroxybenzyl Ketoprofen diffusion extracellular to periplasm
   4-Hydroxybenzyl Ketoprofen [extracellular space] <=> 4-Hydroxybenzyl Ketoprofen [periplasm]

86. 4-Hydroxy Levamisole Glucuronide diffusion extracellular to periplasm
   4-Hydroxy Levamisole Glucuronide [extracellular space] <=> 4-Hydroxy Levamisole Glucuronide [periplasm]

87. Glucuronate transport in via proton symport 4-Hydroxy Levamisole Glucuronide, periplasmatic
   4-Hydroxy Levamisole Glucuronide [periplasm] + H+ [periplasm] => 4-Hydroxy Levamisole Glucuronide [cytosol] + H+ [cytosol]

88. beta-glucuronidase reaction product export 4-Hydroxy Levamisole (M1), periplasmatic
   4-Hydroxy Levamisole (M1) [cytosol] => 4-Hydroxy Levamisole (M1) [periplasm]

89. 4-Hydroxy Levamisole (M1) diffusion extracellular to periplasm
   4-Hydroxy Levamisole (M1) [extracellular space] <=> 4-Hydroxy Levamisole (M1) [periplasm]

90. 4-Hydroxymethamphetamine Glucuronide diffusion extracellular to periplasm
   4-Hydroxymethamphetamine Glucuronide [extracellular space] <=> 4-Hydroxymethamphetamine Glucuronide [periplasm]

91. Glucuronate transport in via proton symport 4-Hydroxymethamphetamine Glucuronide, periplasmatic
   4-Hydroxymethamphetamine Glucuronide [periplasm] + H+ [periplasm] => 4-Hydroxymethamphetamine Glucuronide [cytosol] + H+ [cytosol]

92. beta-glucuronidase reaction product export 4-Hydroxymethamphetamine, periplasmatic
   4-Hydroxymethamphetamine [cytosol] => 4-Hydroxymethamphetamine [periplasm]

93. 4-Hydroxymethamphetamine diffusion extracellular to periplasm
   4-Hydroxymethamphetamine [extracellular space] <=> 4-Hydroxymethamphetamine [periplasm]

94. 4-Hydroxypropranolol Glucuronide diffusion extracellular to periplasm
   4-Hydroxypropranolol Glucuronide [extracellular space] <=> 4-Hydroxypropranolol Glucuronide [periplasm]

95. Glucuronate transport in via proton symport 4-Hydroxypropranolol Glucuronide, periplasmatic
   4-Hydroxypropranolol Glucuronide [periplasm] + H+ [periplasm] => 4-Hydroxypropranolol Glucuronide [cytosol] + H+ [cytosol]

96. beta-glucuronidase reaction product export 4-Hydroxypropanolol, periplasmatic
   4-Hydroxypropanolol [cytosol] => 4-Hydroxypropanolol [periplasm]

97. 4-Hydroxypropanolol diffusion extracellular to periplasm
   4-Hydroxypropanolol [extracellular space] <=> 4-Hydroxypropanolol [periplasm]

98. 4-Hydroxy Triazolam Glucuronide diffusion extracellular to periplasm
   4-Hydroxy Triazolam Glucuronide [extracellular space] <=> 4-Hydroxy Triazolam Glucuronide [periplasm]

99. Glucuronate transport in via proton symport 4-Hydroxy Triazolam Glucuronide, periplasmatic
   4-Hydroxy Triazolam Glucuronide [periplasm] + H+ [periplasm] => 4-Hydroxy Triazolam Glucuronide [cytosol] + H+ [cytosol]

100. beta-glucuronidase reaction product export 4-Hydroxytriazolam, periplasmatic
   4-Hydroxytriazolam [cytosol] => 4-Hydroxytriazolam [periplasm]

101. 4-Hydroxytriazolam diffusion extracellular to periplasm
   4-Hydroxytriazolam [extracellular space] <=> 4-Hydroxytriazolam [periplasm]

102. 4-Hydroxyvoriconazole Glucuronide diffusion extracellular to periplasm
   4-Hydroxyvoriconazole Glucuronide [extracellular space] <=> 4-Hydroxyvoriconazole Glucuronide [periplasm]

103. Glucuronate transport in via proton symport 4-Hydroxyvoriconazole Glucuronide, periplasmatic
   4-Hydroxyvoriconazole Glucuronide [periplasm] + H+ [periplasm] => 4-Hydroxyvoriconazole Glucuronide [cytosol] + H+ [cytosol]

104. beta-glucuronidase reaction product export 4-Hydroxyvoriconazole, periplasmatic
   4-Hydroxyvoriconazole [cytosol] => 4-Hydroxyvoriconazole [periplasm]

105. 4-Hydroxyvoriconazole diffusion extracellular to periplasm
   4-Hydroxyvoriconazole [extracellular space] <=> 4-Hydroxyvoriconazole [periplasm]

106. 5-aminosalicylic acid (Mesalamine) diffusion extracellular to periplasm
   5-Aminosalicylic Acid (Mesalamine) [extracellular space] <=> 5-Aminosalicylic Acid (Mesalamine) [periplasm]

107. 5-aminosalicylic acid permease, periplasmatic
   5-Aminosalicylic Acid (Mesalamine) [periplasm] <=> 5-Aminosalicylic Acid (Mesalamine) [cytosol]

108. 5-Fluorouracil diffusion extracellular to periplasm
   5-Fluorouracil [extracellular space] <=> 5-Fluorouracil [periplasm]

109. 5-Fluorouracil transport via Faciliated Diffusion, periplasmatic
   5-Fluorouracil [periplasm] <=> 5-Fluorouracil [cytosol]

110. 5-Methyltetrahydrofolate diffusion extracellular to periplasm
   5-Methyltetrahydrofolate [extracellular space] <=> 5-Methyltetrahydrofolate [periplasm]

111. 5-hydroxy-fluvastatin-glucuronide diffusion extracellular to periplasm
   5-hydroxy-fluvastatin-glucuronide [extracellular space] <=> 5-hydroxy-fluvastatin-glucuronide [periplasm]

112. Glucuronate transport in via proton symport 5-hydroxy-fluvastatin-glucuronide, periplasmatic
   5-hydroxy-fluvastatin-glucuronide [periplasm] + H+ [periplasm] => 5-hydroxy-fluvastatin-glucuronide [cytosol] + H+ [cytosol]

113. beta-glucuronidase reaction product export 5-hydroxy-fluvastatin, periplasmatic
   5-hydroxy-fluvastatin [cytosol] => 5-hydroxy-fluvastatin [periplasm]

114. 5-hydroxy-fluvastatin diffusion extracellular to periplasm
   5-hydroxy-fluvastatin [extracellular space] <=> 5-hydroxy-fluvastatin [periplasm]

115. 5-Hydroxy-Sulfapyridine-O-Glucuronide diffusion extracellular to periplasm
   5-Hydroxy-Sulfapyridine-O-Glucuronide [extracellular space] <=> 5-Hydroxy-Sulfapyridine-O-Glucuronide [periplasm]

116. Glucuronate transport in via proton symport 5-Hydroxy-Sulfapyridine-O-Glucuronide, periplasmatic
   5-Hydroxy-Sulfapyridine-O-Glucuronide [periplasm] + H+ [periplasm] => 5-Hydroxy-Sulfapyridine-O-Glucuronide [cytosol] + H+ [cytosol]

117. beta-glucuronidase reaction product export 5-Hydroxy-Sulfapyridine, periplasmatic
   5-Hydroxy-Sulfapyridine [cytosol] => 5-Hydroxy-Sulfapyridine [periplasm]

118. 5-Hydroxy-Sulfapyridine diffusion extracellular to periplasm
   5-Hydroxy-Sulfapyridine [extracellular space] <=> 5-Hydroxy-Sulfapyridine [periplasm]

119. 6-beta-OH-gliclazide-glucuronide diffusion extracellular to periplasm
   6-beta-OH-gliclazide-glucuronide [extracellular space] <=> 6-beta-OH-gliclazide-glucuronide [periplasm]

120. Glucuronate transport in via proton symport 6-beta-OH-gliclazide-glucuronide, periplasmatic
   6-beta-OH-gliclazide-glucuronide [periplasm] + H+ [periplasm] => 6-beta-OH-gliclazide-glucuronide [cytosol] + H+ [cytosol]

121. beta-glucuronidase reaction product export 6-beta-OH-gliclazide, periplasmatic
   6-beta-OH-gliclazide [cytosol] => 6-beta-OH-gliclazide [periplasm]

122. 6-beta-OH-gliclazide diffusion extracellular to periplasm
   6-beta-OH-gliclazide [extracellular space] <=> 6-beta-OH-gliclazide [periplasm]

123. 6-hydroxy-fluvastatin-glucuronide diffusion extracellular to periplasm
   6-hydroxy-fluvastatin-glucuronide [extracellular space] <=> 6-hydroxy-fluvastatin-glucuronide [periplasm]

124. Glucuronate transport in via proton symport 6-hydroxy-fluvastatin-glucuronide, periplasmatic
   6-hydroxy-fluvastatin-glucuronide [periplasm] + H+ [periplasm] => 6-hydroxy-fluvastatin-glucuronide [cytosol] + H+ [cytosol]

125. beta-glucuronidase reaction product export 6-hydroxy-fluvastatin, periplasmatic
   6-hydroxy-fluvastatin [cytosol] => 6-hydroxy-fluvastatin [periplasm]

126. 6-hydroxy-fluvastatin diffusion extracellular to periplasm
   6-hydroxy-fluvastatin [extracellular space] <=> 6-hydroxy-fluvastatin [periplasm]

127. 7-Aminoclonazepam diffusion extracellular to periplasm
   7-Aminoclonazepam [extracellular space] <=> 7-Aminoclonazepam [periplasm]

128. 7-beta-OH-gliclazide-glucuronide diffusion extracellular to periplasm
   7-beta-OH-gliclazide-glucuronide [extracellular space] <=> 7-beta-OH-gliclazide-glucuronide [periplasm]

129. Glucuronate transport in via proton symport (in),7-beta-OH-gliclazide-glucuronide, periplasmatic
   7-beta-OH-gliclazide-glucuronide [periplasm] + H+ [periplasm] => 7-beta-OH-gliclazide-glucuronide [cytosol] + H+ [cytosol]

130. beta-glucuronidase reaction product export,7-beta-OH-gliclazide, periplasmatic
   7-beta-OH-gliclazide [cytosol] => 7-beta-OH-gliclazide [periplasm]

131. 7-beta-OH-gliclazide diffusion extracellular to periplasm
   7-beta-OH-gliclazide [extracellular space] <=> 7-beta-OH-gliclazide [periplasm]

132. 7-Dehydrochenodeoxycholate diffusion extracellular to periplasm
   7-Dehydrochenodeoxycholate [extracellular space] <=> 7-Dehydrochenodeoxycholate [periplasm]

133. 3alpha,12alpha-Dihydroxy-7-oxo-5beta-cholanate diffusion extracellular to periplasm
   3alpha,12alpha-Dihydroxy-7-oxo-5beta-cholanate [extracellular space] <=> 3alpha,12alpha-Dihydroxy-7-oxo-5beta-cholanate [periplasm]

134. Bile acid transport, 7-Dehydrocholate, periplasmatic
   3alpha,12alpha-Dihydroxy-7-oxo-5beta-cholanate [periplasm] + H+ [periplasm] <=> 3alpha,12alpha-Dihydroxy-7-oxo-5beta-cholanate [cytosol] + H+ [cytosol]

135. 7-hydroxy-Efavirenz Glucuronide diffusion extracellular to periplasm
   7-hydroxy-Efavirenz Glucuronide [extracellular space] <=> 7-hydroxy-Efavirenz Glucuronide [periplasm]

136. Glucuronate transport in via proton symport 7-hydroxy-Efavirenz Glucuronide, periplasmatic
   7-hydroxy-Efavirenz Glucuronide [periplasm] + H+ [periplasm] => 7-hydroxy-Efavirenz Glucuronide [cytosol] + H+ [cytosol]

137. beta-glucuronidase reaction product export 7-hydroxy-Efavirenz, periplasmatic
   7-hydroxy-Efavirenz [cytosol] => 7-hydroxy-Efavirenz [periplasm]

138. 7-hydroxy-Efavirenz diffusion extracellular to periplasm
   7-hydroxy-Efavirenz [extracellular space] <=> 7-hydroxy-Efavirenz [periplasm]

139. 8,14-Dihydroxyefavirenz Glucuronide diffusion extracellular to periplasm
   8,14-Dihydroxyefavirenz Glucuronide [extracellular space] <=> 8,14-Dihydroxyefavirenz Glucuronide [periplasm]

140. Glucuronate transport in via proton symport 8 14-Dihydroxyefavirenz Glucuronide, periplasmatic
   8,14-Dihydroxyefavirenz Glucuronide [periplasm] + H+ [periplasm] => 8,14-Dihydroxyefavirenz Glucuronide [cytosol] + H+ [cytosol]

141. beta-glucuronidase reaction product export 8 14-Dihydroxyefavirenz, periplasmatic
   8,14-Dihydroxyefavirenz [cytosol] => 8,14-Dihydroxyefavirenz [periplasm]

142. 8,14-Dihydroxyefavirenz diffusion extracellular to periplasm
   8,14-Dihydroxyefavirenz [extracellular space] <=> 8,14-Dihydroxyefavirenz [periplasm]

143. 8-hydroxy-Efavirenz Glucuronide diffusion extracellular to periplasm
   8-hydroxy-Efavirenz Glucuronide [extracellular space] <=> 8-hydroxy-Efavirenz Glucuronide [periplasm]

144. Glucuronate transport in via proton symport 8-hydroxy-Efavirenz Glucuronide, periplasmatic
   8-hydroxy-Efavirenz Glucuronide [periplasm] + H+ [periplasm] => 8-hydroxy-Efavirenz Glucuronide [cytosol] + H+ [cytosol]

145. beta-glucuronidase reaction product export 8-hydroxy-Efavirenz, periplasmatic
   8-hydroxy-Efavirenz [cytosol] => 8-hydroxy-Efavirenz [periplasm]

146. 8-hydroxy-Efavirenz diffusion extracellular to periplasm
   8-hydroxy-Efavirenz [extracellular space] <=> 8-hydroxy-Efavirenz [periplasm]

147. N-Acetyl-5-Aminosalicylic Acid permease, periplasmatic
   N-Acetyl-5-Aminosalicylic Acid [cytosol] <=> N-Acetyl-5-Aminosalicylic Acid [periplasm]

148. N-Acetyl-5-Aminosalicylic Acid diffusion extracellular to periplasm
   N-Acetyl-5-Aminosalicylic Acid [extracellular space] <=> N-Acetyl-5-Aminosalicylic Acid [periplasm]

149. acetoacetate diffusion extracellular to periplasm
   Acetoacetate [extracellular space] <=> Acetoacetate [periplasm]

150. Acetoacetate Transport via Proton Symport, periplasmatic
   Acetoacetate [periplasm] + H+ [periplasm] <=> Acetoacetate [cytosol] + H+ [cytosol]

151. acetaldehyde diffusion extracellular to periplasm
   Acetaldehyde [extracellular space] <=> Acetaldehyde [periplasm]

152. Acetaldehyde Reversible Transport, periplasmatic
   Acetaldehyde [periplasm] <=> Acetaldehyde [cytosol]

153. N-acetyl-D-glucosamine diffusion extracellular to periplasm
   N-acetyl-D-glucosamine [extracellular space] <=> N-acetyl-D-glucosamine [periplasm]

154. N-Acetyl-D-glucosamine transport via PEP:Pyr PTS, periplasmatic
   N-acetyl-D-glucosamine [periplasm] + Phosphoenolpyruvate [cytosol] => N-acetyl-D-glucosamine 6-phosphate(2-) [cytosol] + Pyruvate [cytosol]

155. N-Acetylisoniazid permease, periplasmatic
   N-Acetylisoniazid [cytosol] <=> N-Acetylisoniazid [periplasm]

156. N-Acetylisoniazid diffusion extracellular to periplasm
   N-Acetylisoniazid [extracellular space] <=> N-Acetylisoniazid [periplasm]

157. Acetaminophen glucuronide diffusion extracellular to periplasm
   Acetaminophen glucuronide [extracellular space] <=> Acetaminophen glucuronide [periplasm]

158. Glucuronate transport in via proton symport Acetaminophen glucuronide, periplasmatic
   Acetaminophen glucuronide [periplasm] + H+ [periplasm] => Acetaminophen glucuronide [cytosol] + H+ [cytosol]

159. Acetaminophen Glucuronide diffusion extracellular to periplasm
   Acetaminophen Glucuronide [extracellular space] <=> Acetaminophen Glucuronide [periplasm]

160. Glucuronate transport in via proton symport Acetaminophen Glucuronide, periplasmatic
   Acetaminophen Glucuronide [periplasm] + H+ [periplasm] => Acetaminophen Glucuronide [cytosol] + H+ [cytosol]

161. beta-glucuronidase reaction product export Acetaminophen, periplasmatic
   acetaminophen/ paracetamol [cytosol] => acetaminophen/ paracetamol [periplasm]

162. acetaminophen/ paracetamol diffusion extracellular to periplasm
   acetaminophen/ paracetamol [extracellular space] <=> acetaminophen/ paracetamol [periplasm]

163. Acetyl 4-Aminobenzoylglycine Glucuronide diffusion extracellular to periplasm
   Acetyl 4-Aminobenzoylglycine Glucuronide [extracellular space] <=> Acetyl 4-Aminobenzoylglycine Glucuronide [periplasm]

164. Glucuronate transport in via proton symport Acetyl 4-Aminobenzoylglycine Glucuronide, periplasmatic
   Acetyl 4-Aminobenzoylglycine Glucuronide [periplasm] + H+ [periplasm] => Acetyl 4-Aminobenzoylglycine Glucuronide [cytosol] + H+ [cytosol]

165. beta-glucuronidase reaction product export Acetyl 4-Aminobenzoylglycine, periplasmatic
   Acetyl 4-Aminobenzoylglycine [cytosol] => Acetyl 4-Aminobenzoylglycine [periplasm]

166. Acetyl 4-Aminobenzoylglycine diffusion extracellular to periplasm
   Acetyl 4-Aminobenzoylglycine [extracellular space] <=> Acetyl 4-Aminobenzoylglycine [periplasm]

167. acetate diffusion extracellular to periplasm
   Acetate [extracellular space] <=> Acetate [periplasm]

168. acetate transporter, periplasmatic
   Acetate [periplasm] <=> Acetate [cytosol]

169. Adenosine diffusion extracellular to periplasm
   Adenosine [extracellular space] <=> Adenosine [periplasm]

170. Adenosine Transport Cnt3, periplasmatic
   Adenosine [periplasm] + H+ [periplasm] <=> Adenosine [cytosol] + H+ [cytosol]

171. Adenosylcobalamin diffusion extracellular to periplasm
   Adenosylcobalamin [extracellular space] <=> Adenosylcobalamin [periplasm]

172. Adenosylcobalamin transport via ABC system, periplasmatic
   Adenosylcobalamin [periplasm] + ATP [cytosol] + H2O [cytosol] => Adenosylcobalamin [cytosol] + ADP [cytosol] + H+ [cytosol] + phosphate [cytosol]

173. Release of B12 by SIMPle Diffusion, periplasmatic
   Adenosylcobalamin [cytosol] => Adenosylcobalamin [periplasm]

174. 2-Oxoglutarate diffusion extracellular to periplasm
   2-Oxoglutarate [extracellular space] <=> 2-Oxoglutarate [periplasm]

175. 2-oxoglutarate reversible transport via symport, periplasmatic
   2-Oxoglutarate [periplasm] + H+ [periplasm] <=> 2-Oxoglutarate [cytosol] + H+ [cytosol]

176. L-alanyl-L-aspartate diffusion extracellular to periplasm
   L-alanyl-L-aspartate [extracellular space] <=> L-alanyl-L-aspartate [periplasm]

177. L-alanyl-L-aspartate transport via ABC system, periplasmatic
   L-alanyl-L-aspartate [periplasm] + ATP [cytosol] + H2O [cytosol] => ADP [cytosol] + L-alanyl-L-aspartate [cytosol] + H+ [cytosol] + phosphate [cytosol]

178. L-alanyl-L-glutamine diffusion extracellular to periplasm
   L-alanyl-L-glutamine [extracellular space] <=> L-alanyl-L-glutamine [periplasm]

179. L-alanyl-L-glutamine transport via ABC system, periplasmatic
   L-alanyl-L-glutamine [periplasm] + ATP [cytosol] + H2O [cytosol] => ADP [cytosol] + L-alanyl-L-glutamine [cytosol] + H+ [cytosol] + phosphate [cytosol]

180. L-alanyl-L-glutamate diffusion extracellular to periplasm
   L-alanyl-L-glutamate [extracellular space] <=> L-alanyl-L-glutamate [periplasm]

181. L-alanyl-L-glutamate transport via ABC system, periplasmatic
   L-alanyl-L-glutamate [periplasm] + ATP [cytosol] + H2O [cytosol] => ADP [cytosol] + L-alanyl-L-glutamate [cytosol] + H+ [cytosol] + phosphate [cytosol]

182. L-alanylglycine diffusion extracellular to periplasm
   L-alanylglycine [extracellular space] <=> L-alanylglycine [periplasm]

183. L-alanylglycine transport via ABC system, periplasmatic
   L-alanylglycine [periplasm] + ATP [cytosol] + H2O [cytosol] => ADP [cytosol] + L-alanylglycine [cytosol] + H+ [cytosol] + phosphate [cytosol]

184. L-alanyl-L-histidine diffusion extracellular to periplasm
   L-alanyl-L-histidine [extracellular space] <=> L-alanyl-L-histidine [periplasm]

185. L-alanyl-L-histidine transport via ABC system, periplasmatic
   L-alanyl-L-histidine [periplasm] + ATP [cytosol] + H2O [cytosol] => ADP [cytosol] + L-alanyl-L-histidine [cytosol] + H+ [cytosol] + phosphate [cytosol]

186. L-alanyl-L-leucine diffusion extracellular to periplasm
   L-alanyl-L-leucine [extracellular space] <=> L-alanyl-L-leucine [periplasm]

187. L-alanyl-L-leucine transport via ABC system, periplasmatic
   L-alanyl-L-leucine [periplasm] + ATP [cytosol] + H2O [cytosol] => ADP [cytosol] + L-alanyl-L-leucine [cytosol] + H+ [cytosol] + phosphate [cytosol]

188. L-alanyl-L-threonine diffusion extracellular to periplasm
   L-alanyl-L-threonine [extracellular space] <=> L-alanyl-L-threonine [periplasm]

189. L-alanyl-L-threonine transport via ABC system, periplasmatic
   L-alanyl-L-threonine [periplasm] + ATP [cytosol] + H2O [cytosol] => ADP [cytosol] + L-alanyl-L-threonine [cytosol] + H+ [cytosol] + phosphate [cytosol]

190. D-alanine diffusion extracellular to periplasm
   D-alanine [extracellular space] <=> D-alanine [periplasm]

191. D-Alanine Transport via Proton Symport, periplasmatic
   D-alanine [periplasm] + H+ [periplasm] <=> D-alanine [cytosol] + H+ [cytosol]

192. L-alanine diffusion extracellular to periplasm
   L-alanine [extracellular space] <=> L-alanine [periplasm]

193. Transport of Alanine via Pat4, periplasmatic
   L-alanine [periplasm] <=> L-alanine [cytosol]

194. L-alanine transport in via proton symport, periplasmatic
   L-alanine [periplasm] + H+ [periplasm] => L-alanine [cytosol] + H+ [cytosol]

195. Allantoin diffusion extracellular to periplasm
   Allantoin [extracellular space] <=> Allantoin [periplasm]

196. Allatoin transport in via proton symport, periplasmatic
   Allantoin [periplasm] + H+ [periplasm] <=> Allantoin [cytosol] + H+ [cytosol]

197. 4-Hydroxyalprazolam Glucuronide diffusion extracellular to periplasm
   4-Hydroxyalprazolam Glucuronide [extracellular space] <=> 4-Hydroxyalprazolam Glucuronide [periplasm]

198. Glucuronate transport in via proton symport 4-Hydroxyalprazolam Glucuronide, periplasmatic
   4-Hydroxyalprazolam Glucuronide [periplasm] + H+ [periplasm] => 4-Hydroxyalprazolam Glucuronide [cytosol] + H+ [cytosol]

199. beta-glucuronidase reaction product export 4-Hydroxyalprazolam, periplasmatic
   4-Hydroxyalprazolam [cytosol] => 4-Hydroxyalprazolam [periplasm]

200. 4-Hydroxyalprazolam diffusion extracellular to periplasm
   4-Hydroxyalprazolam [extracellular space] <=> 4-Hydroxyalprazolam [periplasm]

201. Alpha-Hydroxyalprazolam Glucuronide diffusion extracellular to periplasm
   Alpha-Hydroxyalprazolam Glucuronide [extracellular space] <=> Alpha-Hydroxyalprazolam Glucuronide [periplasm]

202. Glucuronate transport in via proton symport Alpha-Hydroxyalprazolam Glucuronide, periplasmatic
   Alpha-Hydroxyalprazolam Glucuronide [periplasm] + H+ [periplasm] => Alpha-Hydroxyalprazolam Glucuronide [cytosol] + H+ [cytosol]

203. beta-glucuronidase reaction product export Alpha-Hydroxyalprazolam, periplasmatic
   Alpha-Hydroxyalprazolam [cytosol] => Alpha-Hydroxyalprazolam [periplasm]

204. Alpha-Hydroxyalprazolam diffusion extracellular to periplasm
   Alpha-Hydroxyalprazolam [extracellular space] <=> Alpha-Hydroxyalprazolam [periplasm]

205. Desmethylalfentanil Glucuronide (AM14 Glucuronide) diffusion extracellular to periplasm
   Desmethylalfentanil Glucuronide (AM14 Glucuronide) [extracellular space] <=> Desmethylalfentanil Glucuronide (AM14 Glucuronide) [periplasm]

206. Glucuronate transport in via proton symport Desmethylalfentanil Glucuronide (AM14 Glucuronide), periplasmatic
   Desmethylalfentanil Glucuronide (AM14 Glucuronide) [periplasm] + H+ [periplasm] => Desmethylalfentanil Glucuronide (AM14 Glucuronide) [cytosol] + H+ [cytosol]

207. beta-glucuronidase reaction product export Desmethylalfentanil (AM14), periplasmatic
   Desmethylalfentanil (AM14) [cytosol] => Desmethylalfentanil (AM14) [periplasm]

208. Desmethylalfentanil (AM14) diffusion extracellular to periplasm
   Desmethylalfentanil (AM14) [extracellular space] <=> Desmethylalfentanil (AM14) [periplasm]

209. beta-glucuronidase reaction product export AM1c (cyclosporine), periplasmatic
   AM1c (cyclosporine) [cytosol] => AM1c (cyclosporine) [periplasm]

210. AM1c (cyclosporine) diffusion extracellular to periplasm
   AM1c (cyclosporine) [extracellular space] <=> AM1c (cyclosporine) [periplasm]

211. AM1c-glucuronide (cyclosporine) diffusion extracellular to periplasm
   AM1c-glucuronide (cyclosporine) [extracellular space] <=> AM1c-glucuronide (cyclosporine) [periplasm]

212. Glucuronate transport in via proton symport AM1c-glucuronide (cyclosporine), periplasmatic
   AM1c-glucuronide (cyclosporine) [periplasm] + H+ [periplasm] => AM1c-glucuronide (cyclosporine) [cytosol] + H+ [cytosol]

Subsystem: Transport, periplasmatic